Fructose and mannose metabolism in Stenotrophomonas nitritireducens
Subsystem of KBase model GCF_001700965.1, a genome-scale metabolic model of Stenotrophomonas nitritireducens. It holds 3 reactions and 3 genes.
The model file names no subsystems; reactions are grouped by the subsystem or pathway that their identifiers have in BiGG, VMH, KEGG or MetaCyc, so a group may be only a fragment of its pathway.

1. D-Mannose 6-phosphate 1,6-phosphomutase, EC 5.4.2.8
   D-mannose-6-phosphate <-> D-Mannose1-phosphate  (cytosol)
   Genes: BCV67_RS07930 and BCV67_RS12715

2. GDP:D-mannose-1-phosphate guanylyltransferase, EC 2.7.7.22
   GDP + D-Mannose1-phosphate <-> Phosphate + GDP-mannose  (cytosol)
   Genes: BCV67_RS12710

3. D-Fructose 1-phosphate D-glyceraldehyde-3-phosphate-lyase, EC 4.1.2.13
   Glycerone-phosphate + D-Glyceraldehyde -> D-fructose-1-phosphate  (cytosol)